One subsystem of Gut microbiome atlas model msp_0107, a genome-scale metabolic model of Anaerostipes hadrus 1 (metagenomic species pangenome msp_0107): 43 reactions.
The model file names no subsystems; reactions are grouped by the subsystem or pathway that their identifiers have in BiGG, VMH, KEGG or MetaCyc, so a group may be only a fragment of its pathway.

- ATP + Acetyl-CoA + H2CO3 <=> ADP + Phosphate + H+ + Malonyl-CoA in the cytosol. Acetyl-CoA:carbon-dioxide ligase (ADP-forming) (EC 6.4.1.2), no gene assigned.
- Malonyl-CoA + ACP <=> CoA + Malonyl-acyl-carrierprotein- in the cytosol. malonyl-ACP:[acyl-carrier-protein] transferase (EC 2.3.1.0, 2.3.1.39, 2.3.1.85, 2.3.1.86), no gene assigned.
- H+ + Octanoyl-ACP + Malonyl-acyl-carrierprotein- => CO2 + 3-oxodecanoyl-acp + ACP in the cytosol. Octanoyl-[acyl-carrier protein]:malonyl-[acyl-carrier-protein] (EC 2.3.1.41, 2.3.1.85, 2.3.1.86, 2.3.1.179, 2.3.1.180), no gene assigned.
- NADPH + H+ + 3-oxodecanoyl-acp => NADP + (R)-3-Hydroxydecanoyl-[acyl-carrier protein] in the cytosol. (3R)-3-Hydroxydecanoyl-[acyl-carrier-protein]:NADP+ oxidoreductase (EC 1.1.1.100, 2.3.1.85, 2.3.1.86), no gene assigned.
- (R)-3-Hydroxydecanoyl-[acyl-carrier protein] <=> H2O + (2E)-Decenoyl-[acp] in the cytosol. (3R)-3-Hydroxybutanoyl-[acyl-carrier-protein] hydro-lyase (EC 2.3.1.85, 2.3.1.86, 4.2.1.58, 4.2.1.60, 4.2.1.61), no gene assigned.
- NADH + H+ + (2E)-Decenoyl-[acp] => NAD + Decanoyl-ACP in the cytosol. Decanoyl-[acyl-carrier protein]:malonyl-CoA (EC 1.3.1.9, 2.3.1.86), no gene assigned.
- H+ + Decanoyl-ACP + Malonyl-acyl-carrierprotein- => CO2 + 3-oxododecanoyl-acp + ACP in the cytosol. Decanoyl-[acyl-carrier protein]:malonyl-[acyl-carrier-protein] (EC 2.3.1.41, 2.3.1.85, 2.3.1.86, 2.3.1.179, 2.3.1.180), no gene assigned.
- NADPH + H+ + 3-oxododecanoyl-acp => NADP + D-3-Hydroxydodecanoyl-[acp] in the cytosol. (3R)-3-Hydroxydodecanoyl-[acyl-carrier-protein]:NADP+ oxidoreductase (EC 1.1.1.100, 2.3.1.85, 2.3.1.86), no gene assigned.
- D-3-Hydroxydodecanoyl-[acp] <=> H2O + (2E)-Dodecenoyl-[acp] in the cytosol. (3R)-3-Hydroxybutanoyl-[acyl-carrier-protein] hydro-lyase (EC 2.3.1.85, 2.3.1.86, 4.2.1.58, 4.2.1.60, 4.2.1.61), no gene assigned.
- NADH + H+ + (2E)-Dodecenoyl-[acp] => NAD + Dodecanoyl-ACP in the cytosol. Dodecanoyl-[acyl-carrier protein]:malonyl-CoA (EC 1.3.1.9, 2.3.1.86), no gene assigned.
- H+ + Dodecanoyl-ACP + Malonyl-acyl-carrierprotein- => CO2 + 3-oxotetradecanoyl-acp + ACP in the cytosol. dodecanoyl-[acyl-carrier-protein]:malonyl-[acyl-carrier-protein] (EC 2.3.1.41, 2.3.1.85, 2.3.1.86, 2.3.1.179, 2.3.1.180), no gene assigned.
- NADPH + H+ + 3-oxotetradecanoyl-acp => NADP + HMA in the cytosol. (3R)-3-Hydroxytetradecanoyl-[acyl-carrier-protein]:NADP+ (EC 1.1.1.100, 2.3.1.85, 2.3.1.86), no gene assigned.
- HMA <=> H2O + (2E)-Tetradecenoyl-[acp] in the cytosol. (3R)-3-Hydroxypalmitoyl-[acyl-carrier-protein] hydro-lyase (EC 2.3.1.85, 2.3.1.86, 4.2.1.61), no gene assigned.
- NADH + H+ + (2E)-Tetradecenoyl-[acp] => NAD + Myristoyl-ACP in the cytosol. Tetradecanoyl-[acyl-carrier protein]:malonyl-CoA (EC 1.3.1.9, 2.3.1.86), no gene assigned.
- H+ + Myristoyl-ACP + Malonyl-acyl-carrierprotein- => CO2 + 3-oxohexadecanoyl-acp + ACP in the cytosol. Tetradecanoyl-[acyl-carrier protein]:malonyl-[acyl-carrier-protein] (EC 2.3.1.41, 2.3.1.85, 2.3.1.86, 2.3.1.179, 2.3.1.180), no gene assigned.
- NADPH + H+ + 3-oxohexadecanoyl-acp => NADP + R-3-hydroxypalmitoyl-acyl-carrierprotein- in the cytosol. (3R)-3-Hydroxypalmitoyl-[acyl-carrier-protein]:NADP+ oxidoreductase (EC 1.1.1.100, 2.3.1.85, 2.3.1.86), no gene assigned.
- R-3-hydroxypalmitoyl-acyl-carrierprotein- <=> H2O + (2E)-Hexadecenoyl-[acp] in the cytosol. (3R)-3-Hydroxypalmitoyl-[acyl-carrier-protein] hydro-lyase (EC 2.3.1.85, 2.3.1.86, 4.2.1.61), no gene assigned.
- NADH + H+ + (2E)-Hexadecenoyl-[acp] => NAD + hexadecanoyl-acp in the cytosol. Hexadecanoyl-[acyl-carrier protein]:malonyl-CoA (EC 1.3.1.9, 2.3.1.86), no gene assigned.
- NADPH + H+ + (2E)-Hexadecenoyl-[acp] => NADP + hexadecanoyl-acp in the cytosol. Hexadecanoyl-[acyl-carrier protein:malonyl-CoA (EC 1.3.1.10, 2.3.1.85), no gene assigned.
- NADPH + H+ + (2E)-Tetradecenoyl-[acp] => NADP + Myristoyl-ACP in the cytosol. Tetradecanoyl-[acyl-carrier protein]:malonyl-CoA (EC 1.3.1.10, 2.3.1.85), no gene assigned.
- H2O + Dodecanoyl-ACP => H+ + ddca + ACP in the cytosol. Dodecanoyl-[acyl-carrier-protein] hydrolase (EC 3.1.2.21, 3.1.2.14), no gene assigned.
- NADPH + H+ + (2E)-Dodecenoyl-[acp] => NADP + Dodecanoyl-ACP in the cytosol. Dodecanoyl-[acyl-carrier protein]: malonyl-CoA (EC 1.3.1.10, 2.3.1.85), no gene assigned.
- H2O + Decanoyl-ACP => H+ + Decanoate + ACP in the cytosol. fatty-acyl-ACP hydrolase (EC 3.1.2.14, 3.1.2.-), no gene assigned.
- NADPH + H+ + (2E)-Decenoyl-[acp] => NADP + Decanoyl-ACP in the cytosol. Decanoyl-[acyl-carrier protein]:malonyl-CoA (EC 1.3.1.10, 2.3.1.85), no gene assigned.
- H+ + Butyryl-ACP + Malonyl-acyl-carrierprotein- => CO2 + 3-Oxohexanoyl-[acp] + ACP in the cytosol. butyryl-[acyl-carrier protein]:malonyl-[acyl-carrier-protein] (EC 2.3.1.41, 2.3.1.85, 2.3.1.86, 2.3.1.179, 2.3.1.180), no gene assigned.
- NADPH + H+ + 3-Oxohexanoyl-[acp] => NADP + D-3-Hydroxyhexanoyl-[acp] in the cytosol. (3R)-3-Hydroxyhexanoyl-[acyl-carrier-protein]:NADP+ oxidoreductase (EC 1.1.1.100, 2.3.1.85, 2.3.1.86), no gene assigned.
- D-3-Hydroxyhexanoyl-[acp] <=> H2O + (2E)-Hexenoyl-[acp] in the cytosol. (3R)-3-Hydroxybutanoyl-[acyl-carrier-protein] hydro-lyase (EC 2.3.1.85, 2.3.1.86, 4.2.1.58), no gene assigned.
- NADH + H+ + (2E)-Hexenoyl-[acp] => NAD + Hexanoyl-ACP in the cytosol. Hexanoyl-[acyl-carrier protein]:malonyl-CoA (EC 1.3.1.9, 2.3.1.86), no gene assigned.
- H+ + Hexanoyl-ACP + Malonyl-acyl-carrierprotein- => CO2 + 3-oxooctanoyl-acp + ACP in the cytosol. hexanoyl-[acyl-carrier protein]:malonyl-[acyl-carrier-protein] (EC 2.3.1.41, 2.3.1.85, 2.3.1.86, 2.3.1.179, 2.3.1.180), no gene assigned.
- NADPH + H+ + 3-oxooctanoyl-acp => NADP + (R)-3-Hydroxyoctanoyl-[acyl-carrier protein] in the cytosol. (3R)-3-Hydroxyoctanoyl-[acyl-carrier-protein]:NADP+ oxidoreductase (EC 1.1.1.100, 2.3.1.85, 2.3.1.86), no gene assigned.
- (R)-3-Hydroxyoctanoyl-[acyl-carrier protein] <=> H2O + (2E)-Octenoyl-[acp] in the cytosol. (3R)-3-Hydroxybutanoyl-[acyl-carrier-protein] hydro-lyase (EC 2.3.1.85, 2.3.1.86, 4.2.1.58, 4.2.1.59, 4.2.1.61), no gene assigned.
- NADH + H+ + (2E)-Octenoyl-[acp] => NAD + Octanoyl-ACP in the cytosol. Octanoyl-[acyl-carrier protein]:malonyl-CoA (EC 1.3.1.9, 2.3.1.86), no gene assigned.
- H2O + Octanoyl-ACP => H+ + octanoate + ACP in the cytosol. fatty-acyl-ACP hydrolase (EC 3.1.2.14, 3.1.2.-), no gene assigned.
- NADPH + H+ + (2E)-Octenoyl-[acp] => NADP + Octanoyl-ACP in the cytosol. Octanoyl-[acyl-carrier protein]:malonyl-CoA (EC 1.3.1.10, 2.3.1.85), no gene assigned.
- NADPH + H+ + (2E)-Hexenoyl-[acp] => NADP + Hexanoyl-ACP in the cytosol. Hexanoyl-[acyl-carrier protein]:oxoacyl- and enoyl-reducing and (EC 1.3.1.10, 2.3.1.85), no gene assigned.
- H+ + Malonyl-acyl-carrierprotein- + Acetyl-ACP => CO2 + Acetoacetyl-ACP + ACP in the cytosol. Acyl-[acyl-carrier-protein]:malonyl-[acyl-carrier-protein] (EC 2.3.1.41, 2.3.1.85, 2.3.1.86, 2.3.1.179, 2.3.1.180), no gene assigned.
- NADP + (R)-3-Hydroxybutanoyl-[acyl-carrier protein] <=> NADPH + H+ + Acetoacetyl-ACP in the cytosol. (3R)-3-Hydroxybutanoyl-[acyl-carrier protein]:NADP+ oxidoreductase (EC 1.1.1.100, 2.3.1.85, 2.3.1.86), no gene assigned.
- ATP + CoA + H+ + Palmitate => PPi + AMP + Palmitoyl-CoA in the cytosol. Palmitate:CoA ligase (AMP-forming) (EC 6.2.1.3), no gene assigned.
- (R)-3-Hydroxybutanoyl-[acyl-carrier protein] <=> H2O + But-2-enoyl-[acyl-carrier protein] in the cytosol. (3R)-3-Hydroxybutanoyl-[acyl-carrier-protein] hydro-lyase (EC 4.2.1.58), no gene assigned.
- NADH + H+ + But-2-enoyl-[acyl-carrier protein] => NAD + Butyryl-ACP in the cytosol. Butyryl-[acyl-carrier protein]:malonyl-CoA (EC 1.3.1.9, 2.3.1.86), no gene assigned.
- NADPH + H+ + But-2-enoyl-[acyl-carrier protein] => NADP + Butyryl-ACP in the cytosol. Butyryl-[acyl-carrier protein]:malonyl-CoA (EC 1.3.1.10), no gene assigned.
- NADPH + H+ + 3-Oxostearoyl-[acp] => NADP + 3-Hydroxystearoyl-[acp] in the cytosol. 3oxoacyl-acp reductase (c18:0) (EC 1.1.1.100), no gene assigned.
- H2O + (2E)-Octadecenoyl-[acp] => 3-Hydroxystearoyl-[acp] in the cytosol. 3hydroxyacyl-acp dehydratase (c18:0) (EC 4.2.1.-), no gene assigned.

Subsystem: Fatty acid biosynthesis